One subsystem of AGORA2 Escherichia coli NE098, a genome-scale metabolic model of Escherichia coli NE098, version 2.01: 8 reactions and 9 genes.

1. CMP-N-acetylneuraminate:alpha-N-acetylneuraminyl-2,3-beta-D-galactoside alpha-2,8-N-acetylneuraminyltransferase
   CMP-N-acetyl-beta-neuraminate(2-) + alpha-N-acetylneuraminosyl-(2->3)-beta-D-galactosyl-(1->4)-beta-D-glucosylceramide(1-) <=> CMP + GD3 + H+  (cytosol)
   Genes: BC02_RS03205 or WP_000347215.1

2. CMP-N-acetylneuraminate:alpha-N-acetylneuraminyl-2,3-beta-D-galactoside alpha-2,8-N-acetylneuraminyltransferase
   alpha-N-Acetylneuraminyl-2,3-beta-D-galactosyl-R + CMP-N-acetyl-beta-neuraminate(2-) <=> alpha-N-Acetylneuraminyl-2,8-alpha-N-acetylneuraminyl-2,3-beta-D- galactosyl-R + CMP + H+  (cytosol)
   Genes: WP_000347215.1 or BC02_RS03205

3. Acylneuraminyl hydrolase
   N-acetylneuraminate + GT1b <=> GQ1 + H2O  (cytosol)
   Genes: WP_000871478.1

4. Acylneuraminyl hydrolase
   N-acetylneuraminate + D-galactosyl-N-acylsphingosine + H+ <=> N-Acetylneuraminyl-Galactosylceramide + H2O  (cytosol)
   Genes: WP_000871478.1

5. beta-L-galactose-1-phosphate phosphohydrolase
   D-galactopyranose 1-phosphate + H2O <=> L-Galactose + phosphate  (cytosol)
   Genes: WP_001302045.1

6. Dolichyl-beta-D-mannosyl-phosphate dolichylphosphohydrolase
   Dolichyl phosphate D-mannose, human liver homolog + 10 H2O <=> dolichyl phosphate(2-) + 10 H+ + 10 D-Mannose  (cytosol)
   Genes: WP_001302384.1

7. D-Galactosyl-N-acetyl-D-galactosaminyl-(N-acetylneuraminyl)-D- galactosyl-D-glucosylceramide galactohydrolase
   ganglioside GM1 + H2O <=> N-Acetyl-D-galactosaminyl-1,4-beta-N-acetylneuraminyl-2,3-alpha-D- galactosyl-1,4-beta-D-glucosylceramide + D-Galactose  (cytosol)
   Genes: WP_000177948.1 or BC02_RS02790

8. UDP-alpha-D-galactose:D-galactosyl-(1->4)-beta-D-glucosyl-R 3-beta-galactosyltransferase
   D-Galactosyl-1,4-beta-D-glucosyl-R + UDP-D-galactose(2-) <=> D-Galactosyl-1,3-beta-D-galactosyl-1,4-beta-D-glucosyl-R + H+ + UDP  (cytosol)
   Genes: WP_000139661.1 or BC02_RS01625

Subsystem: N-glycan degradation